698951.3 (emmamglass/bacterialvaginosis_interactions): Aminobenzoate degradation
Organism: Gardnerella vaginalis 75712
4 reactions and 5 genes.
The model file names no subsystems; reactions are grouped by the subsystem or pathway that their identifiers have in BiGG, VMH, KEGG or MetaCyc, so a group may be only a fragment of its pathway.
The model names genes by KEGG entries, such as lagg:B0E33_10030. These are probably homologs, not this organism's own genes.

reaction | equation | compartment | EC | gene rule | PMID
Acylamide aminohydrolase | Benzamide + H2O → Benzoate + NH3 | cytosol | 3.5.1.4 | lagg:B0E33_10030 or vei:Veis_0353 | -
nitrosobenzene:NADP+ oxidoreductase | Nitrobenzol + NADPH + H+ ⇌ Nitrosobenzene + H2O + NADP | cytosol | 1.7.1.- | ag:AAK26512 | -
hydroxylaminobenzene:NADP+ oxidoreductase | NADPH + H+ + Nitrosobenzene ⇌ N-Hydroxyarylamine + NADP | cytosol | 1.7.1.- | ag:AAK26512 | -
vanillin:NAD oxidoreductase | Vanillin + H2O + NAD ⇌ Vanillate + NADH + 2 H+ | cytosol | 1.2.1.67 | pstg:E8M01_18255 or phr:C6569_00880 | -

Genes: lagg:B0E33_10030, vei:Veis_0353, ag:AAK26512, pstg:E8M01_18255, phr:C6569_00880